Cardiolipin Biosynthesis CL(8:0/14:0/17:0/17:0) (SMP0230207)

Organism: Homo sapiens
Category: Metabolite Pathway / Metabolic

Summary:
Cardiolipin (CL) is an important component of the inner mitochondrial membrane where it constitutes about 20% of the total lipid composition. It is essential for the optimal function of numerous enzymes that are involved in mitochondrial energy metabolism (Wikipedia). Cardiolipin biosynthesis occurs mainly in the mitochondria, but there also exists an alternative synthesis route for CDP-diacylglycerol that takes place in the endoplasmic reticulum. This second route may supplement this pathway. All membrane-localized enzymes are coloured dark green in the image. First, dihydroxyacetone phosphate (or glycerone phosphate) from glycolysis is used by the cytosolic enzyme glycerol-3-phosphate dehydrogenase [NAD(+)] to synthesize sn-glycerol 3-phosphate. Second, the mitochondrial outer membrane enzyme glycerol-3-phosphate acyltransferase esterifies an acyl-group to the sn-1 position of sn-glycerol 3-phosphate to form 1-acyl-sn-glycerol 3-phosphate (lysophosphatidic acid or LPA). Third, the enzyme 1-acyl-sn-glycerol-3-phosphate acyltransferase converts LPA into phosphatidic acid (PA or 1,2-diacyl-sn-glycerol 3-phosphate) by esterifying an acyl-group to the sn-2 position of the glycerol backbone. PA is then transferred to the inner mitochondrial membrane to continue cardiolipin synthesis. Fourth, magnesium-dependent phosphatidate cytidylyltransferase catalyzes the conversion of PA into CDP-diacylglycerol. Fifth, CDP-diacylglycerol--glycerol-3-phosphate 3-phosphatidyltransferase synthesizes phosphatidylglycerophosphate (PGP). Sixth, phosphatidylglycerophosphatase and protein-tyrosine phosphatase dephosphorylates PGP to form phosphatidylglycerol (PG). Last, cardiolipin synthase catalyzes the synthesis of cardiolipin by transferring a phosphatidyl group from a second CDP-diacylglycerol to PG. It requires a divalent metal cation cofactor.

Reactions among these elements:
1. Dihydroxyacetone phosphate + NADH => Glycerol 3-phosphate + NAD; enzyme: Glycerol-3-phosphate dehydrogenase [NAD(+)], cytoplasmic (GPD1)
2. Octanoyl-CoA + Glycerol 3-phosphate => Coenzyme A + LysoPA(8:0/0:0); enzyme: Glycerol-3-phosphate acyltransferase (GPAM)
3. LysoPA(8:0/0:0) + Tetradecanoyl-CoA  => Coenzyme A + PA(8:0/14:0); enzyme: 1-Acyl-sn-glycerol-3-phosphate acyltransferase epsilon

Proteins:
Glycerol-3-phosphate dehydrogenase [NAD(+)], cytoplasmic (GPD1, P21695); 1-Acyl-sn-glycerol-3-phosphate acyltransferase epsilon (AGPAT5, Q9NUQ2); Phosphatidate cytidylyltransferase 2 (CDS2, O95674); CDP-diacylglycerol--glycerol-3-phosphate 3-phosphatidyltransferase, mitochondrial (PGS1, Q32NB8); Phosphatidylglycerophosphatase and protein-tyrosine phosphatase 1 (PTPMT1, Q8WUK0); Cardiolipin synthase (CRLS1, Q9UJA2); Glycerol-3-phosphate acyltransferase

Genes in the diagram:
GPAM

Metabolites:
Coenzyme A; Cytidine monophosphate; Cytidine triphosphate; Dihydroxyacetone phosphate; Glycerol 3-phosphate; Hydrogen Ion; LysoPA(8:0/0:0); NAD; NADH; Octanoyl-CoA; PA(8:0/14:0); PG(16:0/16:0); Phosphate; Pyrophosphate; Tetradecanoyl-CoA ; Water

References:
PMID 16678169, PMID 21173190, PMID 22409430, PMID 18238778, PMID 16460752, PMID 24549054, PMID 7772607, PMID 14702039, PMID 17974005